One subsystem of ModelinRefCondition_mgdg182_9_12_c (bgoli/cbmpy-dev), a genome-scale metabolic model of an organism or community that the file does not name: 19 reactions.
The model file names no subsystems; reactions are grouped by the subsystem or pathway that their identifiers have in BiGG, VMH, KEGG or MetaCyc, so a group may be only a fragment of its pathway.

- H+ + NADPH + Precorrin 6A → NADP+ + Precorrin 6B in the cytosol. precorrin-6A reductase (EC 1.3.1.54), no gene assigned.
- 2 S-Adenosyl-L-methionine + Precorrin 6B → 2 H+ + CO2 + 2 S-Adenosyl-L-homocysteine + Precorrin 8 in the cytosol. precorrin-6Y C5,15-methyltransferase (decarboxylating) (EC 2.1.1.132), no gene assigned.
- 2 ATP + H2O + 2 L-Glutamine + Reduced ferredoxin + Hydrogenobyrinate → 2 ADP + H+ + Diphosphate + 2 L-Glutamate + Oxidized ferredoxin + Hydrogenobyrinate a,c diamide in the cytosol. Hydrogenobyrinate  <=> Hydrogenobyrinate a,c diamide, no gene assigned.
- H+ + Chlorophyllide a + Phytyl diphosphate → Diphosphate + Chlorophyll a in the cytosol. chlorophyll a synthase (EC 2.5.1.62), no gene assigned.
- S-Adenosyl-L-methionine + dihydrosirohydrochlorin → H+ + S-Adenosyl-L-homocysteine + Precorrin 3 A in the cytosol. precorrin-2 C20-methyltransferase (EC 2.1.1.130), no gene assigned.
- H+ + 0.5 O2 + Precorrin 3 A → Precorrin 3B in the cytosol. Precorrin 3A + Oxygen <=> Precorrin 3B, no gene assigned.
- S-Adenosyl-L-methionine + Precorrin 3B → 3 H+ + S-Adenosyl-L-homocysteine + Precorrin 4 in the cytosol. precorrin-3B C17-methyltransferase (EC 2.1.1.131), no gene assigned.
- S-Adenosyl-L-methionine + Precorrin 4 → H+ + S-Adenosyl-L-homocysteine + Precorrin 5 in the cytosol. precorrin-4 C11-methyltransferase (EC 2.1.1.133), no gene assigned.
- ATP + H+ + Cob(I)yrinate a,c diamide → Adenosyl cobyrinate diamide + Inorganic triphosphate in the cytosol. cob(I)yrinic acid a,c-diamide adenosyltransferase (EC 2.5.1.17), no gene assigned.
- 4 H+ + Uroporphyrinogen I → 4 CO2 + Coproporphyrinogen I in the cytosol. uroporphyrinogen decarboxylase (uroporphyrinogen I) (EC 4.1.1.37), no gene assigned.
- ATP + H2O + Protoporphyrin + magnesium ⇌ ADP + 3 H+ + Phosphate + Magnesium protoporphyrin in the cytosol. Mg-protoporphyrin IX magnesium-lyase (EC 6.6.1.1), no gene assigned.
- S-Adenosyl-L-methionine + Magnesium protoporphyrin → S-Adenosyl-L-homocysteine + Magnesium protoporphyrin monomethyl ester in the cytosol. S-adenosyl-L-methionine_magnesium-protoporphyrin-IX O-methyltransferase (EC 2.1.1.11), no gene assigned.
- H2O + NADP+ + Magnesium protoporphyrin monomethyl ester → H+ + NADPH + 13(1)-Hydroxy-magnesium-protoporphyrin IX 13-monomethyl ester in the cytosol. magnesium-protoporphyrin-IX 13-monomethyl ester,NADPH_h2o oxidoreductase (hydroxylating), no gene assigned.
- H+ + O2 + NADPH + 13(1)-Hydroxy-magnesium-protoporphyrin IX 13-monomethyl ester → 2 H2O + NADP+ + 13(1)-Oxo-magnesium-protoporphyrin IX 13-monomethyl ester in the cytosol. magnesium-protoporphyrin-IX 13-monomethyl ester,NADPH_oxygen oxidoreductase (hydroxylating) (EC 1.14.13.81), no gene assigned.
- H+ + O2 + NADPH + 13(1)-Oxo-magnesium-protoporphyrin IX 13-monomethyl ester → 2 H2O + NADP+ + Divinylprotochlorophyllide in the cytosol. magnesium-protoporphyrin-IX 13-monomethyl ester NADPH_oxygen oxidoreductase (hydroxylating) (EC 1.14.13.81), no gene assigned.
- H+ + NADPH + Divinylprotochlorophyllide → NADP+ + Protochlorophyllide in the cytosol. divinyl protochlorophyllide a 8-vinyl-reductase (EC 1.3.1.75), no gene assigned.
- NADP+ + 13(1)-Oxo-magnesium-protoporphyrin IX 13-monomethyl ester → H+ + NADPH + Divinylprotochlorophyllide in the cytosol. magnesium-protoporphyrin-IX 13-monomethyl ester,NADPH, no gene assigned.
- NADP+ + 13(1)-Hydroxy-magnesium-protoporphyrin IX 13-monomethyl ester → H+ + NADPH + 13(1)-Oxo-magnesium-protoporphyrin IX 13-monomethyl ester in the cytosol. magnesium-protoporphyrin-IX 13-monomethyl ester,NADPH, no gene assigned.
- H+ + O2 + NADPH + Magnesium protoporphyrin monomethyl ester → H2O + NADP+ + 13(1)-Hydroxy-magnesium-protoporphyrin IX 13-monomethyl ester in the cytosol. magnesium-protoporphyrin-IX 13-monomethyl ester,NADPH_oxygen oxidoreductase (hydroxylating) (EC 1.14.13.81), no gene assigned.

Subsystem: Porphyrin and chlorophyll metabolism